acyl-[acyl-carrier protein] thioesterase pathway in Bifidobacterium adolescentis
Subsystem of protein (wtscott31/megasphaera-mjr8396c-gem), a genome-scale metabolic model of Bifidobacterium adolescentis. It holds 6 reactions and 1 gene.

1. Dodecanoyl-[acyl-carrier-protein] hydrolase (rxn06556_c0), EC 3.1.2.21
   H2O + Dodecanoyl-ACP => H+ + ACP + ddca  (cytosol)
   Genes: WP_038445502.1

2. fatty-acyl-ACP hydrolase (rxn08433_c0), EC 3.1.2.14
   H2O + Decanoyl-ACP => H+ + ACP + Decanoate  (cytosol)

3. fatty-acyl-ACP hydrolase (rxn08434_c0), EC 3.1.2.14
   H2O + Myristoyl-ACP => H+ + ACP + Myristic acid  (cytosol)

4. fatty-acyl-ACP hydrolase (rxn08438_c0), EC 3.1.2.14
   H2O + Octanoyl-ACP => H+ + ACP + octanoate  (cytosol)

5. fatty-acyl-ACP hydrolase (rxn09456_c0), EC 3.1.2.14
   H2O + Octadecanoyl-ACP => H+ + ACP + ocdca  (cytosol)

6. RXN-9548 (rxn34724_c0), EC 3.1.2.14
   H2O + Stearoyl-[acyl-carrier protein] => H+ + ACP + ocdca  (cytosol)